iCBI665_v2 (TrinhLab/ctherm-gem): Methionine Metabolism
Organism: an organism or community that the file does not name
12 reactions and 13 genes.
The model file names no subsystems; reactions are grouped by the subsystem or pathway that their identifiers have in BiGG, VMH, KEGG or MetaCyc, so a group may be only a fragment of its pathway.

reaction | equation | compartment | EC | gene rule | PMID
S Adenosyl L homocysteine hydrolase | H2O + S-Adenosyl-homocysteine => Homocysteine + Adenosine | cytosol_0 | 3.3.1.1 | CLO1313_RS05380_CDS_1 | -
5 Methyltetrahydrofolate L homocysteine S methyltransferase | Homocysteine + 5-Methyltetrahydrofolate => L-Methionine + Tetrahydrofolate | cytosol_0 | 2.1.1.13 | CLO1313_RS08015_CDS_1 or CLO1313_RS08010_CDS_1 or CLO1313_RS07985_CDS_1 or CLO1313_RS07980_CDS_1 or CLO1313_RS01885_CDS_1 | -
ATP L methionine S adenosyltransferase | H2O + ATP + L-Methionine => Phosphate + PPi + S-Adenosyl-L-methionine + H+ | cytosol_0 | 2.5.1.6 | CLO1313_RS14860_CDS_1 | -
5 Methyltetrahydropteroyltri L glutamate L homocysteine S methyltransferase | Homocysteine + 5-Methyltetrahydropteroyltri-L-glutamate => L-Methionine + Tetrahydropteroyltri-L-glutamate | cytosol_0 | 2.1.1.14 | CLO1313_RS07980_CDS_1 | -
Succinyl CoA L homoserine O succinyltransferase | Succinyl-CoA + L-Homoserine => CoA + O-Succinyl-L-homoserine | cytosol_0 | 2.3.1.46 | CLO1313_RS12860_CDS_1 | -
O4 succinyl L homoserine hydrogen sulfide S 3 amino 3 carboxypropyltransferase | H2S + O-Succinyl-L-homoserine => Succinate + Homocysteine | cytosol_0 | 2.5.1.-, 2.5.1.48 | CLO1313_RS11800_CDS_1 or CLO1313_RS01965_CDS_1 | -
R02508 | Succinate + H+ + Cystathionine <=> L-Cysteine + O-Succinyl-L-homoserine | cytosol_0 | 2.5.1.48 | CLO1313_RS11800_CDS_1 or CLO1313_RS01965_CDS_1 | -
O Acetyl L homoserine succinate lyase adding cysteine | L-Cysteine + O-Acetyl-L-homoserine <=> Acetate + H+ + Cystathionine | cytosol_0 | 2.5.1.48 | CLO1313_RS11800_CDS_1 or CLO1313_RS01965_CDS_1 | -
L cystathionine cysteine lyase deaminating 2 oxobutanoate forming | H2O + Cystathionine => NH3 + L-Cysteine + 2-Oxobutyrate | cytosol_0 | 4.4.1.1 | CLO1313_RS11800_CDS_1 or CLO1313_RS01965_CDS_1 | -
Cystathionine L homocysteine lyase deaminating | H2O + Cystathionine => NH3 + Pyruvate + Homocysteine | cytosol_0 | 4.4.1.8 | CLO1313_RS11800_CDS_1 or CLO1313_RS01965_CDS_1 or CLO1313_RS01970_CDS_1 | -
Acetyl CoA L homoserine O acetyltransferase | Acetyl-CoA + L-Homoserine <=> CoA + O-Acetyl-L-homoserine | cytosol_0 | 2.3.1.31 | unknown gene | -
O acetyl L homoserine hydrogen sulfide S 3 amino 3 carboxypropyltransferase | H2S + O-Acetyl-L-homoserine => Acetate + Homocysteine | cytosol_0 | 2.5.1.49 | CLO1313_RS12845_CDS_1 or CLO1313_RS11850_CDS_1 | -